AGORA2 Roseburia hominis A2 183: Reactions with no subsystem
Organism: Roseburia hominis A2 183
3 reactions and 10 genes.

1. ATP synthase (four protons for one ATP), EC 3.6.3.14
   ADP [cytosol] + 4 H+ [extracellular space] + phosphate [cytosol] -> ATP [cytosol] + H2O [cytosol] + 3 H+ [cytosol]
   Genes: unknown genes and (g.26995.CDS.3148 or g.26995.CDS.2612) and unknown gene and (g.26995.CDS.2198 or g.26995.CDS.3294) and (g.26995.CDS.2368 or g.26995.CDS.3280) and (g.26995.CDS.3233 or g.26995.CDS.2023) and unknown gene and (g.26995.CDS.3107 or g.26995.CDS.2345)

2. hydrogen:ferredoxin oxidoreductase, EC 1.12.7.2
   Reduced ferredoxin -> Oxidized ferredoxin + Hydrogen  (cytosol)

3. biomass196
   0.0079397 10-Formyltetrahydrofolate + 0.0079397 2-Demethylmenaquinone 8 + 0.0079397 5-Methyltetrahydrofolate + 0.0079397 acyl carrier protein + 0.0018061 Peptidoglycan polymer (n subunits) + 0.0079397 Adenosylcobalamin + 0.0018061 Anteisoheptadecanoyllipoteichoic acid (n=24), linked, unsubstituted + 0.0018061 Anteisoheptadecanoyllipoteichoic acid (n=24), linked, N-acetyl-D-glucosamine + 0.0018061 Anteisoheptadecanoyllipoteichoic acid (n=24), linked, D-alanine substituted + 0.0018061 Anteisoheptadecanoyllipoteichoic acid (n=24), linked, glucose substituted + 0.26756 L-alanine + 0.0079397 S-Adenosyl-L-methionine + 0.1934 L-arginine + 0.14833 L-asparagine + 0.14833 L-aspartate + 41.2914 ATP + 0.0079397 calcium(2+) + 0.0079397 Chloride + 0.0085871 cardiolipin (tetraoctadecanoyl, n-C18:0) + 0.0085871 cardiolipin (14-methyl-hexadecanoyl, anteiso-C17) + 0.0085871 cardiolipin (15-methyl-hexadecanoyl, iso-C17) + 0.0079397 CoA + 0.0079397 Co2+ + 0.026124 CTP + 0.0079397 Cu2+ + 0.056954 L-cysteine + 0.013841 dATP + 0.013033 dCTP + 0.013033 dGTP + DNA replication + 0.013841 dTTP + 0.0079397 FAD + 0.0079397 Fe2+ + 0.0079397 Fe3+ + 0.26101 L-glutamine + 0.26101 L-glutamate + 0.40933 Glycine + 0.0018061 glycerol teichoic acid (n=45), linked, unsubstituted + 0.0018061 glycerol teichoic acid (n=45), linked, D-ala substituted + 0.0018061 glycerol teichoic acid (n=45), linked, glucose substituted + 0.0079397 Reduced glutathione + 0.042403 GTP + 37.16 H2O + 0.081948 L-histidine + 0.0018061 Isoheptadecanoyllipoteichoic acid (n=24), linked, unsubstituted + 0.0018061 Isoheptadecanoyllipoteichoic acid (n=24), linked, N-acetyl-D-glucosamine + 0.0018061 Isoheptadecanoyllipoteichoic acid (n=24), linked, D-alanine substituted + 0.0018061 Isoheptadecanoyllipoteichoic acid (n=24), linked, glucose substituted + 0.27043 L-isoleucine + 0.0079397 potassium + 0.34746 L-leucine + 0.3237 L-lysine + 0.1135 L-methionine + 0.0079397 magnesium + 0.0079397 Mn2+ + 0.0079397 Menaquinone 8 + 0.0079397 NAD+ + 0.0079397 NADP+ + 0.0085871 phosphatidylethanolamine (dioctadecanoyl, n-C18:0) + 0.0085871 Phosphatidylethanolamine (14-methyl-hexadecanoyl, anteiso-C17) + 0.0085871 Phosphatidylethanolamine (15-methyl-hexadecanoyl, iso-C17) + 0.0085871 Phosphatidylglycerol (dioctadecanoyl, n-C18:0) + 0.0085871 Phosphatidylglycerol (14-methyl-hexadecanoyl, anteiso-C17) + 0.0085871 Phosphatidylglycerol (15-methyl-hexadecanoyl, iso-C17) + 0.17619 L-phenylalanine + 0.0079397 Protoheme + 0.16103 L-proline + Protein biosynthesis + 0.0079397 Putrescine + 0.0079397 Pyridoxal 5-phosphate + 0.0079397 Ubiquinone-8 + 0.0079397 Riboflavin + RNA transcription + 0.21675 L-serine + 0.0079397 Siroheme + 0.0079397 sulfate + 0.0079397 Spermidine + 0.0018061 Stearoyllipoteichoic acid (n=24), linked, unsubstituted + 0.0018061 Stearoyllipoteichoic acid (n=24), linked, N-acetyl-D-glucosamine + 0.0018061 Stearoyllipoteichoic acid (n=24), linked, D-alanine substituted + 0.0018061 Stearoyllipoteichoic acid (n=24), linked, glucose substituted + 0.0018061 minor teichoic acid (acetylgalactosamine glucose phosphate, n=30) + 0.0079397 5,6,7,8-Tetrahydrofolate + 0.0079397 Thiamine diphosphate + 0.18684 L-threonine + 0.054496 L-tryptophan + 0.11104 L-tyrosine + 0.0018061 Undecaprenyl diphosphate + 0.001806 UDP-D-glucuronate + 0.028225 UTP + 0.30772 L-valine + 0.0079397 Zinc -> 0.0072242 Peptidoglycan polymer (n-1 subunits) + 41.257 ADP + 0.0079397 apoprotein + Produced biomass + 0.0079397 Cobinamide + 0.0079397 5,6-Dimethylbenzimidazole + 41.257 H+ + 41.2491 phosphate + 0.18489 Diphosphate  (cytosol)

Genes: g.26995.CDS.3148, g.26995.CDS.2612, g.26995.CDS.2198, g.26995.CDS.3294, g.26995.CDS.2368, g.26995.CDS.3280, g.26995.CDS.3233, g.26995.CDS.2023, g.26995.CDS.3107, g.26995.CDS.2345